RA11 (SystemsBioinformatics/pub-data): siroheme biosynthesis
Organism: Pseudomonas putida KT2440
4 reactions and 2 genes.

reaction | equation | compartment | EC | gene rule | PMID
UROPORIIIMETHYLTRANSA-RXN: uroporphyrin-III (C2)-methyltransferase;uroporphyrinogen-III (C2)-methyltransferase;uroporphyrinogen-III C-methyltransferase;S-adenosyl-L-methionine:uroporphyrinogen-III C-methyltransferase | S-adenosyl-L-methionine + uroporphyrinogen-III → S-adenosyl-L-homocysteine + precorrin-1 + H+ | system | - | PP_2090 or PP_3999 | -
RXN-8675: S-adenosyl-L-methionine:precorrin-1 C-methyltransferase;uroporphyrinogen-III (C7)-methyltransferase;uroporphyrin-III (C7)-methyltransferase | precorrin-1 + S-adenosyl-L-methionine → S-adenosyl-L-homocysteine + precorrin-2 | system | - | PP_2090 or PP_3999 | -
DIMETHUROPORDEHYDROG-RXN: precorrin-2 dehydrogenase | precorrin-2 + NAD+ → NADH + 2 H+ + sirohydrochlorin | system | 1.3.1.76 | PP_3999 | -
SIROHEME-FERROCHELAT-RXN: sirohydrochlorin ferrochelatase | Fe2+ + sirohydrochlorin → 2 H+ + siroheme | system | 4.99.1.4 | PP_3999 | -